One subsystem of matlab (LabFisUFV/lista-GEM), a genome-scale metabolic model of an organism or community that the file does not name: 3 reactions and 2 genes.
The model file names no subsystems; reactions are grouped by the subsystem or pathway that their identifiers have in BiGG, VMH, KEGG or MetaCyc, so a group may be only a fragment of its pathway.

- 2-phospho-D-glyceric acid <-> H2O + phosphoenolpyruvate in the cytoplasm. enolase (EC 4.2.1.11), encoded by ODQ74427.1. Included by getModelFromHomology
- ATP + D-fructose 6-phosphate -> ADP + D-fructose 1,6-bisphosphate + H+ in the cytoplasm. phosphofructokinase (EC 2.7.1.11), encoded by ODQ68926.1. Included by getModelFromHomology
- ATP + sedoheptulose 7-phosphate -> ADP + H+ + sedoheptulose 1,7-bisphosphate in the cytoplasm. phosphofructokinase (s7p) (EC 2.7.1.11), encoded by ODQ68926.1. Included by getModelFromHomology

Genes: ODQ74427.1, ODQ68926.1

Subsystem: RNA degradation